Path2Models BMID000000142694: Xylene degradation
Organism: Synechocystis sp. PCC 6803
4 reactions and 2 genes.
The model assigns no subsystems; reactions are grouped by the KEGG pathway of their KEGG reaction, so a group may be only a fragment of its pathway. Arrows are two-way because the pipeline did not curate directions.

- H(+) + NADH(2-) + acetyl-CoA(4-) <=> CoA + acetaldehyde + NAD(+) in the intracellular. acetaldehyde:NAD+ oxidoreductase (CoA-acetylating) (EC 1.2.1.10), encoded by MetaCyc_GJOT_2647_MONOMER. KEGG R00228.
- 2-Hydroxy-cis-hex-2,4-dienoate + H2O <=> 4-hydroxy-2-oxohexanoate in the intracellular. R05297 (EC 4.2.1.132, 4.2.1.80), no gene assigned. KEGG R05297, R05864.
- pyruvate + propanal <=> 4-hydroxy-2-oxohexanoate in the intracellular. R05298 (EC 4.1.3.-, 4.1.3.39), no gene assigned. KEGG R05298.
- H2O + 2-Hydroxy-6-keto-2,4-heptadienoate <=> H(+) + acetate + 2-Hydroxy-2,4-pentadienoate in the intracellular. R05138 (EC 3.7.1.-), encoded by MetaCyc_GJOT_966_MONOMER. KEGG R05138.

Genes: MetaCyc_GJOT_2647_MONOMER, MetaCyc_GJOT_966_MONOMER